Pathway: Folate biosynthesis - Thalassospira sp. A40-3
KEGG pathway thai00790
Organism: Thalassospira sp. A40-3 (Prokaryotes > Bacteria > Alphaproteobacteria > Thalassospira)
Derived from the reference map by orthology, which does not show that the pathway is active here.
Only part of this genome's gene assignments is listed here.
Class: Metabolism > Metabolism of cofactors and vitamins

PreQ1 biosynthesis, GTP => 7-Aminomethyl-7-deazaguanine (module M00988, complete in this genome)
(1) GTP => Formamidopyrimidine nucleoside triphosphate. GTP + H2O <=> Formamidopyrimidine nucleoside triphosphate (R00428, EC 3.5.4.16). Catalysed by GTP cyclohydrolase IA: folE (IT893_00765).
(2) Formamidopyrimidine nucleoside triphosphate => 2,5-Diaminopyrimidine nucleoside triphosphate. Formamidopyrimidine nucleoside triphosphate + H2O <=> 2,5-Diaminopyrimidine nucleoside triphosphate + Formate (R05046, EC 3.5.4.16). Catalysed by GTP cyclohydrolase IA: folE.
(3) 2,5-Diaminopyrimidine nucleoside triphosphate <=> 2,5-Diamino-6-(5'-triphosphoryl-3',4'-trihydroxy-2'-oxopentyl)-amino-4-oxopyrimidine (R05048, EC 3.5.4.16). Catalysed by GTP cyclohydrolase IA: folE.
(4) 2,5-Diamino-6-(5'-triphosphoryl-3',4'-trihydroxy-2'-oxopentyl)-amino-4-oxopyrimidine => 7,8-Dihydroneopterin 3'-triphosphate. 7,8-Dihydroneopterin 3'-triphosphate + H2O <=> 2,5-Diamino-6-(5'-triphosphoryl-3',4'-trihydroxy-2'-oxopentyl)-amino-4-oxopyrimidine (R04639, EC 3.5.4.16). Catalysed by GTP cyclohydrolase IA: folE.
(5) 7,8-Dihydroneopterin 3'-triphosphate => 6-Carboxy-5,6,7,8-tetrahydropterin. 7,8-Dihydroneopterin 3'-triphosphate + H2O <=> 6-Carboxy-5,6,7,8-tetrahydropterin + Acetaldehyde + Triphosphate (R09959, EC 4.1.2.50). Catalysed by 6-pyruvoyltetrahydropterin/6-carboxytetrahydropterin synthase: queD (IT893_04375).
(6) 6-Carboxy-5,6,7,8-tetrahydropterin => 7-Carboxy-7-carbaguanine. 6-Carboxy-5,6,7,8-tetrahydropterin <=> 7-Carboxy-7-carbaguanine + Ammonia (R10002, EC 4.3.99.3). Catalysed by 7-carboxy-7-deazaguanine synthase: queE (IT893_04370).
(7) 7-Carboxy-7-carbaguanine => 7-Cyano-7-carbaguanine. 2 ATP + Ammonia + 7-Carboxy-7-carbaguanine <=> 2 AMP + 2 Diphosphate + 7-Cyano-7-carbaguanine (R09978, EC 6.3.4.20). Catalysed by 7-cyano-7-deazaguanine synthase: queC (IT893_04380).
(8) 7-Cyano-7-carbaguanine => 7-Aminomethyl-7-carbaguanine. 7-Aminomethyl-7-carbaguanine + 2 NADP+ <=> 7-Cyano-7-carbaguanine + 2 NADPH + 2 H+ (R07605, EC 1.7.1.13). Catalysed by 7-cyano-7-deazaguanine reductase: queF (IT893_14330).

Molybdenum cofactor biosynthesis, GTP => molybdenum cofactor (module M00880, complete in this genome)
(1) GTP => (8S)-3',8-Cyclo-7,8-dihydroguanosine 5'-triphosphate. GTP + S-Adenosyl-L-methionine + Reduced acceptor <=> (8S)-3',8-Cyclo-7,8-dihydroguanosine 5'-triphosphate + 5'-Deoxyadenosine + L-Methionine + Acceptor (R09394, EC 4.1.99.22). Catalysed by GTP 3',8-cyclase: moaA (IT893_03600).
(2) (8S)-3',8-Cyclo-7,8-dihydroguanosine 5'-triphosphate => Precursor Z. (8S)-3',8-Cyclo-7,8-dihydroguanosine 5'-triphosphate + H2O <=> Precursor Z + Diphosphate (R11372, EC 4.6.1.17). Catalysed by cyclic pyranopterin monophosphate synthase: moaC (IT893_07980).
(3) Precursor Z => Molybdopterin. Precursor Z + 2 Thiocarboxy-[sulfur-carrier protein] <=> Molybdopterin + 2 Sulfur-carrier protein (R09395, EC 2.8.1.12). Catalysed by molybdopterin synthase catalytic subunit: moaE (IT893_16800).
(4) Molybdopterin => Adenylated molybdopterin. ATP + Molybdopterin <=> Diphosphate + Adenylated molybdopterin (R09726, EC 2.7.7.75). Catalysed by molybdopterin adenylyltransferase: moaB (IT893_09360).
(5) Adenylated molybdopterin => Molybdoenzyme molybdenum cofactor. Adenylated molybdopterin + Molybdate <=> Molybdoenzyme molybdenum cofactor + AMP + H2O (R09735, EC 2.10.1.1). Catalysed by molybdopterin molybdotransferase: IT893_09765.

Tetrahydrofolate biosynthesis, GTP => THF (module M00126, partly present)
(1) GTP => Formamidopyrimidine nucleoside triphosphate. Reaction R00428 (folE), as in step 1 of module M00988.
(2) Formamidopyrimidine nucleoside triphosphate => 2,5-Diaminopyrimidine nucleoside triphosphate. Reaction R05046 (folE), as in step 2 of module M00988.
(3) 2,5-Diaminopyrimidine nucleoside triphosphate => 2,5-Diamino-6-(5'-triphosphoryl-3',4'-trihydroxy-2'-oxopentyl)-amino-4-oxopyrimidine. Reaction R05048 (folE), as in step 3 of module M00988.
(4) 2,5-Diamino-6-(5'-triphosphoryl-3',4'-trihydroxy-2'-oxopentyl)-amino-4-oxopyrimidine => 7,8-Dihydroneopterin 3'-triphosphate. Reaction R04639 (folE), as in step 4 of module M00988.
(5) 7,8-Dihydroneopterin 3'-triphosphate => Dihydroneopterin phosphate. Reaction R04638.
(6) Dihydroneopterin phosphate => 7,8-Dihydroneopterin. Reaction R04621.
(7) 7,8-Dihydroneopterin => 6-(Hydroxymethyl)-7,8-dihydropterin. 7,8-Dihydroneopterin <=> Glycolaldehyde + 6-(Hydroxymethyl)-7,8-dihydropterin (R03504, EC 4.1.2.25). Catalysed by 7,8-dihydroneopterin aldolase/epimerase/oxygenase: folB (IT893_16820).
(8) 6-(Hydroxymethyl)-7,8-dihydropterin => 6-Hydroxymethyl-7,8-dihydropterin diphosphate. ATP + 6-(Hydroxymethyl)-7,8-dihydropterin <=> AMP + 6-Hydroxymethyl-7,8-dihydropterin diphosphate (R03503, EC 2.7.6.3). Catalysed by 2-amino-4-hydroxy-6-hydroxymethyldihydropteridine diphosphokinase: folK (IT893_08140).
(9) From the product of step 7: 6-(Hydroxymethyl)-7,8-dihydropterin => Dihydropteroate. 6-(Hydroxymethyl)-7,8-dihydropterin + 4-Aminobenzoate <=> Dihydropteroate + H2O (R03066, EC 2.5.1.15). Catalysed by dihydropteroate synthase: folP (IT893_11150).
(10) From the product of step 8: 6-Hydroxymethyl-7,8-dihydropterin diphosphate => Dihydropteroate. 6-Hydroxymethyl-7,8-dihydropterin diphosphate + 4-Aminobenzoate <=> Diphosphate + Dihydropteroate (R03067, EC 2.5.1.15). Catalysed by dihydropteroate synthase: folP.
(11) Dihydropteroate => Dihydrofolate. ATP + Dihydropteroate + L-Glutamate <=> ADP + Orthophosphate + Dihydrofolate (R02237, EC 6.3.2.12, 6.3.2.17). Catalysed by dihydrofolate synthase / folylpolyglutamate synthase: IT893_18715.
(12) Dihydrofolate <=> Tetrahydrofolate. Tetrahydrofolate + NAD+ <=> Dihydrofolate + NADH + H+ (R00936, EC 1.5.1.3). Catalysed by dihydrofolate reductase: IT893_12960. Alternatively: Tetrahydrofolate + NADP+ <=> Dihydrofolate + NADPH + H+ (R00939, EC 1.5.1.3). Catalysed by dihydrofolate reductase: IT893_12960.

Further reactions
  GTP => 2,5-Diamino-6-(5-phospho-D-ribosylamino)pyrimidin-4(3H)-one. GTP + 4 H2O <=> Formate + 2,5-Diamino-6-(5-phospho-D-ribosylamino)pyrimidin-4(3H)-one + 2 Orthophosphate (R00425, EC 3.5.4.25). Catalysed by GTP cyclohydrolase II: ribA (IT893_19050); 3,4-dihydroxy 2-butanone 4-phosphate synthase / GTP cyclohydrolase II: ribB (IT893_08370).
  7,8-Dihydroneopterin 3'-triphosphate => 6-Pyruvoyltetrahydropterin. 7,8-Dihydroneopterin 3'-triphosphate <=> 6-Pyruvoyltetrahydropterin + Triphosphate (R04286, EC 4.2.3.12). Catalysed by 6-pyruvoyltetrahydropterin/6-carboxytetrahydropterin synthase: queD.
  7,8-Dihydroneopterin => 7,8-Dihydroxanthopterin. 7,8-Dihydroneopterin + Oxygen <=> 7,8-Dihydroxanthopterin + Formate + Glycolaldehyde (R11037, EC 1.13.11.81). Catalysed by 7,8-dihydroneopterin aldolase/epimerase/oxygenase: folB.
  7,8-Dihydroneopterin <=> 7,8-Dihydromonapterin (R11073, EC 5.1.99.8). Catalysed by 7,8-dihydroneopterin aldolase/epimerase/oxygenase: folB.
  Dihydrofolate <=> Folate. Dihydrofolate + NAD+ <=> Folate + NADH + H+ (R02235, EC 1.5.1.3). Catalysed by dihydrofolate reductase: IT893_12960.
  Folate => Tetrahydrofolate. Tetrahydrofolate + 2 NAD+ <=> Folate + 2 NADH + 2 H+ (R00937, EC 1.5.1.3). Catalysed by dihydrofolate reductase: IT893_12960.
  Tetrahydrofolate <=> THF-L-glutamate. ATP + Tetrahydrofolate + L-Glutamate <=> ADP + Orthophosphate + THF-L-glutamate (R00942, EC 6.3.2.17). Catalysed by dihydrofolate synthase / folylpolyglutamate synthase: IT893_18715.
  Folate => Tetrahydrofolate. Tetrahydrofolate + 2 NADP+ <=> Folate + 2 NADPH + 2 H+ (R00940, EC 1.5.1.3). Catalysed by dihydrofolate reductase: IT893_12960.
  Dihydrofolate <=> Folate. Dihydrofolate + NADP+ <=> Folate + NADPH + H+ (R02236, EC 1.5.1.3). Catalysed by dihydrofolate reductase: IT893_12960.
  Tetrahydrobiopterin => 4a-Hydroxytetrahydrobiopterin. L-Phenylalanine + Tetrahydrobiopterin + Oxygen <=> L-Tyrosine + 4a-Hydroxytetrahydrobiopterin (R07211, EC 1.14.16.1). Catalysed by phenylalanine-4-hydroxylase: IT893_17115.
  4a-Hydroxytetrahydrobiopterin => Dihydrobiopterin. 4a-Hydroxytetrahydrobiopterin <=> Dihydrobiopterin + H2O (R04734, EC 4.2.1.96). Catalysed by 4a-hydroxytetrahydrobiopterin dehydratase: IT893_17885.
  7,8-Dihydrobiopterin => Tetrahydrobiopterin. Tetrahydrobiopterin + NADP+ <=> 7,8-Dihydrobiopterin + NADPH + H+ (R11765, EC 1.5.1.3). Catalysed by dihydrofolate reductase: IT893_12960.
  Molybdoenzyme molybdenum cofactor => Guanylyl molybdenum cofactor. Molybdoenzyme molybdenum cofactor + GTP <=> Guanylyl molybdenum cofactor + Diphosphate (R11581, EC 2.7.7.77). Catalysed by molybdenum cofactor guanylyltransferase: mobA (IT893_05295).
  Molybdoenzyme molybdenum cofactor => Cytidylyl molybdenum cofactor. Molybdoenzyme molybdenum cofactor + CTP <=> Cytidylyl molybdenum cofactor + Diphosphate (R11582, EC 2.7.7.76). Catalysed by molybdenum cofactor cytidylyltransferase: IT893_02510.
  Chorismate => 4-Amino-4-deoxychorismate. Chorismate + L-Glutamine <=> 4-Amino-4-deoxychorismate + L-Glutamate (R01716, EC 2.6.1.85). Catalysed by para-aminobenzoate synthetase component II: IT893_09155; para-aminobenzoate synthetase component I: pabB (IT893_09160).
  THF-polyglutamate <=> THF-polyglutamate. ATP + THF-polyglutamate(n) + L-Glutamate <=> ADP + Orthophosphate + THF-polyglutamate(n+1) (R04241, EC 6.3.2.17). Catalysed by dihydrofolate synthase / folylpolyglutamate synthase: IT893_18715.

Modules complete in this genome
  Molybdenum cofactor biosynthesis, GTP => molybdenum cofactor (M00880)
  PreQ1 biosynthesis, GTP => 7-Aminomethyl-7-deazaguanine (M00988)
